One subsystem of Achromobacter xylosoxidans JMCD_G1433 (cristalzucsd/Achromobacter_xylosoxidans), a genome-scale metabolic model of Achromobacter xylosoxidans: 13 reactions and 30 genes.
The model file names no subsystems; reactions are grouped by the subsystem or pathway that their identifiers have in BiGG, VMH, KEGG or MetaCyc, so a group may be only a fragment of its pathway.

- ATP + H2O + Sulfate + GTP -> Phosphate + GDP + Diphosphate + Adenosine 5'-phosphosulfate in the cytoplasm. Sulfate adenyltransferase (EC 2.7.7.4), encoded by fig|222.467.peg.6797 and fig|222.467.peg.6799. MetaNetX MNXR104241.
- ATP + Adenosine 5'-phosphosulfate -> H+ + ADP + 3'-Phosphoadenylyl sulfate in the cytoplasm. Adenylyl-sulfate kinase (EC 2.7.1.25), no gene assigned. Rhea 24155, 24152; KEGG R00509; MetaNetX MNXR95159.
- 3'-Phosphoadenylyl sulfate + Reduced thioredoxin -> 2 H+ + Sulfite + Oxidized thioredoxin + Adenosine 3',5'-bisphosphate in the cytoplasm. Phosphoadenylyl-sulfate reductase (thioredoxin) (EC 1.8.4.8), encoded by (fig|222.467.peg.6796 and fig|222.467.peg.7184) or fig|222.467.peg.540. KEGG R02021; MetaNetX MNXR102376.
- Adenosine 3',5'-bisphosphate + H2O -> Phosphate + AMP in the cytoplasm. 3',5'-bisphosphate nucleotidase (EC 3.1.3.7, 3.1.3.97), no gene assigned. Rhea 10041, 10040; KEGG R00188; MetaNetX MNXR96321.
- 5 H+ + Sulfite + 3 Nicotinamide adenine dinucleotide phosphate - reduced -> Hydrogen sulfide + 3 Nicotinamide adenine dinucleotide phosphate + 3 H2O in the cytoplasm. Sulfite reductase (NADPH2) (EC 1.8.1.2), encoded by fig|222.467.peg.4296. Rhea 13802, 13803; KEGG R00858; MetaNetX MNXR104650.
- Hydrogen sulfide + O-Acetyl-L-serine -> Acetate + H+ + L-Cysteine in the cytoplasm. Cysteine synthase (EC 2.5.1.47, 2.5.1.65), encoded by fig|222.467.peg.6774. Rhea 14829, 14831; KEGG R00897; MetaNetX MNXR97007.
- L-Cysteine + H2O -> Ammonium + Hydrogen sulfide + Pyruvate in the cytoplasm. Cysteine Desulfhydrase (EC 4.4.1.28, 4.4.1.8, 4.4.1.1), encoded by fig|222.467.peg.4992 or fig|222.467.peg.1040 or fig|222.467.peg.946 or fig|222.467.peg.4780. Rhea 24932, 24931; KEGG R00782; MetaNetX MNXR96994.
- 2-Oxoglutarate + L-Cysteine -> L-Glutamate + Mercaptopyruvate in the cytoplasm. Cysteine transaminase (EC 2.6.1.3, 2.6.1.1), encoded by fig|222.467.peg.5579 or fig|222.467.peg.6176 or fig|222.467.peg.7555 or fig|222.467.peg.1186 or fig|222.467.peg.1045 or fig|222.467.peg.1045 or fig|222.467.peg.1888 or fig|222.467.peg.2217 or fig|222.467.peg.2874 or fig|222.467.peg.2874 or fig|222.467.peg.4401 or fig|222.467.peg.4796. Rhea 17444, 17442; KEGG R00896, R00895; MetaNetX MNXR96990.
- Hydrogen cyanide + Mercaptopyruvate -> Thiocyanate + H+ + Pyruvate in the cytoplasm. 3-mercaptopyruvate sulfurtransferase (EC 2.8.1.2), encoded by fig|222.467.peg.6870. Rhea 21741, 21740; KEGG R03106; MetaNetX MNXR138585.
- Glutaredoxin (reduced) + 3'-Phosphoadenylyl sulfate -> 2 H+ + Sulfite + Adenosine 3',5'-bisphosphate + Glutaredoxin (oxidized) in the cytoplasm. Phosphoadenylyl-sulfate reductase (glutaredoxin) (EC 1.8.4.8), encoded by (fig|222.467.peg.6796 and fig|222.467.peg.4367) or (fig|222.467.peg.4308 and fig|222.467.peg.6796). MetaNetX MNXR102377.
- L-Serine + Acetyl-CoA <-> O-Acetyl-L-serine + Coenzyme A in the cytoplasm. Serine O-acetyltransferase (EC 2.3.1.30), encoded by fig|222.467.peg.2564. Rhea 24560, 24563; KEGG R00586; MetaNetX MNXR104275.
- Cys Gly + H2O -> L-Cysteine + Glycine in the cytoplasm. Alanyl aminopeptidase (cys-gly) (EC 3.4.11.2, 3.4.13.18, 3.4.11.23, 3.4.11.1, 3.4.13.-), encoded by fig|222.467.peg.6575 or fig|222.467.peg.6975 or fig|222.467.peg.371 or fig|222.467.peg.1391. Rhea 28786, 28785; KEGG R00899; MetaNetX MNXR95828.
- D-Cysteine + H2O -> Ammonium + Hydrogen sulfide + Pyruvate in the cytoplasm. D-cysteine desulfhydrase (EC 4.4.1.15), encoded by fig|222.467.peg.6668. Rhea 11269, 11270; KEGG R01874; MetaNetX MNXR96992.

Subsystem: Cysteine Metabolism